Naphthalene degradation - Acetobacter pasteurianus IFO 3283-32
KEGG pathway apz00626
Organism: Acetobacter pasteurianus IFO 3283-32 (Prokaryotes > Bacteria > Alphaproteobacteria > Acetobacter)
Derived from the reference map by orthology, which does not show that the pathway is active here.
Class: Metabolism > Xenobiotics biodegradation and metabolism

Reactions:
* 1-Hydroxymethylnaphthalene => 1-Naphthaldehyde. 1-Hydroxymethylnaphthalene + NAD+ <=> 1-Naphthaldehyde + NADH + H+ (R06917, EC 1.1.1.1). Catalysed by S-(hydroxymethyl)glutathione dehydrogenase / alcohol dehydrogenase: APA32_12700; alcohol dehydrogenase, propanol-preferring: APA32_08590, APA32_00250.
* (2-Naphthyl)methanol => 2-Naphthaldehyde. (2-Naphthyl)methanol + NAD+ <=> 2-Naphthaldehyde + NADH + H+ (R06927, EC 1.1.1.1). Catalysed by S-(hydroxymethyl)glutathione dehydrogenase / alcohol dehydrogenase: APA32_12700; alcohol dehydrogenase, propanol-preferring: APA32_08590, APA32_00250.
